Cholesterol metabolism in Homo sapiens
Subsystem of blankName (saracardoso/Metabolic_Models), a genome-scale metabolic model of Homo sapiens. It holds 57 reactions and 31 genes.

- acetoacetyl-CoA + acetyl-CoA + H2O => CoA + H+ + HMG-CoA in the cytosol. MAR01437 (EC 2.3.3.10), encoded by HMGCS1. PMID 7913309, 11087424, 11108725, 1358203, 7893153. KEGG R01978; MetaNetX MNXR100660, MNXR107257.
- (R)-5-diphosphomevalonate + ATP => ADP + CO2 + isopentenyl-pPP + Pi in the cytosol. MAR01451 (EC 4.1.1.33), encoded by MVD. PMID 8626466, 11108725, 12121718, 12520181, 12736493, 12913254, 14972328, 15467276, 17180682, 8626466, 9375384. KEGG R01121; MetaNetX MNXR124221, MNXR97776.
- dimethylallyl-PP + isopentenyl-pPP => geranyl-PP + PPi in the cytosol. MAR01457 (EC 2.5.1.1, 2.5.1.10, 2.5.1.29), encoded by GGPS1 or FDPS. PMID 10026212, 9741684, 16684881, 11108725, 12121718, 17180682, 7295734, 8119922, 8188698. KEGG R01658; MetaNetX MNXR97512.
- geranyl-PP + isopentenyl-pPP => farnesyl-PP + PPi in the cytosol. MAR01460 (EC 2.5.1.1, 2.5.1.10, 2.5.1.29), encoded by GGPS1 or FDPS. PMID 10026212, 9741684, 16684881, 11108725, 12121718, 17180682, 7295734, 8119922, 8188698. KEGG R02003; MetaNetX MNXR99634.
- H+ + NADH + O2 + provitamin D3 => 27alpha-hydroxy-7-dehydrocholesterol + H2O + NAD+ in the cytosol. MAR01531 (EC 1.14.13.15), encoded by CYP27A1. PMID 11254748, 12581873. MetaNetX MNXR103635. Closed in the default model.
- H+ + NADPH + zymosterol => cholestenol + NADP+ in the cytosol. MAR01570 (EC 1.3.1.72), encoded by DHCR24. PMID 12162789, 9291139, 9638657. KEGG R07498; MetaNetX MNXR105284. Closed in the default model.
- HMG-CoA => acetoacetate + acetyl-CoA in the mitochondria. MAR01577 (EC 4.1.3.4), encoded by HMGCL or HMGCLL1. PMID 8440722, 164460, 8440722. KEGG R01360; MetaNetX MNXR100662, MNXR106950.
- acetoacetate + ATP + CoA => acetoacetyl-CoA + AMP + PPi in the mitochondria. MAR01576 (EC 6.2.1.16), encoded by AACS. PMID 4073493. Rhea 16118, 16117; KEGG R01357; MetaNetX MNXR95136. Closed in the default model.
- acetoacetyl-CoA + CoA => 2 acetyl-CoA in the peroxisome. MAR03105 (EC 2.3.1.9), encoded by ACAT2. PMID 10064897, 10806397, 1121274, 11330060, 15733928, 1679347, 16927236, 17236799, 1735445, 1979337, 3194209, 6131897, 6378901, 7911016, 8241273. Rhea 21039, 21036; KEGG R00238; MetaNetX MNXR95194. Closed in the default model.
- 2 H+ + HMG-CoA + 2 NADPH => (R)-mevalonate + CoA + 2 NADP+ in the peroxisome. MAR04630 (EC 1.1.1.34), encoded by HMGCR. PMID 10698924, 11108725, 12454262, 3745272, 3883347. KEGG R02082; MetaNetX MNXR107304. Closed in the default model.
- (R)-mevalonate + ATP => ADP + H+ + (R)-5-phosphomevalonate in the peroxisome. Mevalonate Kinase (ATP) (EC 2.7.1.36), encoded by MVK. PMID 11111079. Rhea 17066, 17065; MetaNetX MNXR101495. Closed in the default model.
- ATP + (R)-5-phosphomevalonate => ADP + (R)-5-diphosphomevalonate in the peroxisome. Phosphomevalonate Kinase (EC 2.7.4.2), encoded by PMVK. PMID 11111079. Rhea 16342, 16341; MetaNetX MNXR103043. Closed in the default model.
- ATP + (R)-5-diphosphomevalonate => ADP + CO2 + isopentenyl-pPP + Pi in the peroxisome. Diphosphomevalonate Decarboxylase (EC 4.1.1.33), encoded by MVD. PMID 8188698. MetaNetX MNXR97776. Closed in the default model.
- isopentenyl-pPP + dimethylallyl-PP => PPi + geranyl-PP in the peroxisome. Dimethylallyltranstransferase (EC 2.5.1.1), encoded by FDPS. PMID 8188698. MetaNetX MNXR97512.
- isopentenyl-pPP + geranyl-PP => PPi + farnesyl-PP in the peroxisome. Geranyltranstransferase (EC 2.5.1.10), encoded by FDPS. PMID 8188698. MetaNetX MNXR99634.
- isopentenyl-pPP <=> dimethylallyl-PP in the peroxisome. Isopentenyl-Diphosphate D-Isomerase (EC 5.3.3.2), encoded by IDI1 or IDI2. PMID 11111079. MetaNetX MNXR100796.
- HMG-CoA => acetyl-CoA + acetoacetate in the peroxisome. Hydroxymethylglutaryl Coenzyme A Lyase (EC 4.1.3.4), encoded by HMGCL. PMID 11111079. MetaNetX MNXR100662. Closed in the default model.
- 2 H+ + lanosterol + 3 NADPH + 3 O2 => 4,4-dimethyl-5alpha-cholesta-8,14,24-trien-3beta-ol + formate + 4 H2O + 3 NADP+ in the cytosol. Cytochrome P450 Lanosterol 14-Alpha-Demethylase (NADP) (EC 1.14.14.1), encoded by CYP4F8. PMID 10405341. MetaNetX MNXR101115.
- cholesterol + H+ + NADPH + O2 => H2O + NADP+ + 20-hydroxycholesterol in the mitochondria. Cholesterol Monooxygenase, no gene assigned. PMID 1525048. MetaNetX MNXR102300. Closed in the default model.
- H+ + NADPH + 2 farnesyl-PP => NADP+ + 2 PPi + squalene in the endoplasmic reticulum. Squalene Synthase (EC 2.5.1.21), encoded by FDFT1. PMID 1318747. MetaNetX MNXR104529.
- H+ + NADPH + O2 + squalene => H2O + NADP+ + squalene 2,3-oxide in the endoplasmic reticulum. Squalene Epoxidase, Endoplasmic Reticular (NADP) (EC 1.14.99.7), encoded by SQLE. PMID 1964954. MetaNetX MNXR104447.
- squalene 2,3-oxide => lanosterol in the endoplasmic reticulum. Lanosterol Synthase (EC 5.4.99.7), encoded by LSS. PMID 17925399, 17925400, 18830876, 18830877. MetaNetX MNXR101117.
- 2 H+ + 3 NADPH + 3 O2 + lanosterol => formate + 4 H2O + 3 NADP+ + 4,4-dimethyl-5alpha-cholesta-8,14,24-trien-3beta-ol in the endoplasmic reticulum. Lanosterol, NADPH:Oxygen Oxidoreductase (14-Methyl Cleaving) (EC 1.14.13.70), encoded by CYP51A1. PMID 11969204, 7946524. MetaNetX MNXR101115.
- H+ + NADPH + 4,4-dimethyl-5alpha-cholesta-8,14,24-trien-3beta-ol => NADP+ + 14-demethyllanosterol in the endoplasmic reticulum. C-14 Sterol Reductase (EC 1.3.1.70), encoded by TM7SF2. PMID 16784888. MetaNetX MNXR96383. Closed in the default model.
- 3 H+ + 3 NADPH + 3 O2 + 14-demethyllanosterol => 4 H2O + 3 NADP+ + 4alpha-carboxy-4beta-methyl-5alpha-cholesta-8,24-dien-3beta-ol in the endoplasmic reticulum. C-4 Sterol Methyl Oxidase (4, 4-Dimethylzymosterol) (EC 4.2.1.17), encoded by MSMO1. MetaNetX MNXR94990.
- NADP+ + 4alpha-carboxy-4beta-methyl-5alpha-cholesta-8,24-dien-3beta-ol => CO2 + H+ + NADPH + 3-keto-4-methylzymosterol in the endoplasmic reticulum. C-3 Sterol Dehydrogenase (4-Methylzymosterol), encoded by NSDHL. PMID 10710235, 14506130. MetaNetX MNXR95038.
- NADP+ + O2 + 3-keto-4-methylzymosterol => CO2 + H+ + NADPH + Zymosterol Intermediate 2 in the endoplasmic reticulum. C-4 Methyl Sterol Oxidase, encoded by NSDHL. MetaNetX MNXR96419. Closed in the default model.
- H+ + NADPH + Zymosterol Intermediate 2 => NADP+ + zymosterol in the endoplasmic reticulum. C-3 Sterol Keto Reductase (Zymosterol) (EC 4.2.1.17), encoded by HSD17B4. PMID 12829805. MetaNetX MNXR96413. Closed in the default model.
- zymosterol => 5alpha-cholesta-7,24-dien-3beta-ol in the endoplasmic reticulum. 3-Beta-Hydroxysteroid-Delta (8), Delta (7)-Isomerase (EC 5.3.3.5), encoded by EBP. PMID 10391219. MetaNetX MNXR96689.
- H+ + NADPH + O2 + 5alpha-cholesta-7,24-dien-3beta-ol => 2 H2O + NADP+ + 7-dehydrodesmosterol in the endoplasmic reticulum. Lathosterol Oxidase (EC 1.3.3.2), encoded by SC5D. PMID 10344195. MetaNetX MNXR101244. Closed in the default model.
- H+ + NADPH + 7-dehydrodesmosterol => NADP+ + desmosterol in the endoplasmic reticulum. 7-Dehydrocholesterol Reductase (EC 1.3.1.21), encoded by DHCR7. PMID 9465114. MetaNetX MNXR97383. Closed in the default model.
- FADH2 + desmosterol => cholesterol + FAD in the endoplasmic reticulum. 24-Dehydrocholesterol Reductase [Precursor] (EC 2.3.1.42), encoded by DHCR24. PMID 17984220, 19520779, 19520780. MetaNetX MNXR97382. Closed in the default model.
- H+ + NADPH + desmosterol => cholesterol + NADP+ in the endoplasmic reticulum. Desmosterol Reductase, encoded by DHCR24. PMID 17015489, 18216769, 6833883, 11229876. Closed in the default model.
- NADP+ + lathosterol <=> H+ + NADPH + 5alpha-cholesta-7,24-dien-3beta-ol in the endoplasmic reticulum. Lanosterol D24-Reductase (EC 1.3.1.72), encoded by DHCR24. PMID 7946524. MetaNetX MNXR96690.
- H+ + NADPH + zymosterol => NADP+ + cholestenol in the endoplasmic reticulum. Delta24-Sterol Reductase (EC 1.3.1.72), encoded by DHCR24. PMID 12162789, 9291139, 9638657. MetaNetX MNXR105284. Closed in the default model.
- cholestenol => lathosterol in the endoplasmic reticulum. 3-Beta-Hydroxysteroid-Delta (8), Delta (7)-Isomerase (EC 5.3.3.5), encoded by EBP. PMID 10391219. MetaNetX MNXR96687.
- H+ + NADPH + O2 + lathosterol => 2 H2O + NADP+ + provitamin D3 in the endoplasmic reticulum. Lathosterol Oxidase (EC 1.3.3.2), encoded by SC5D or CYP7A1. PMID 10344195. MetaNetX MNXR101245. Closed in the default model.
- H+ + NADPH + provitamin D3 => cholesterol + NADP+ in the endoplasmic reticulum. 7-Dehydrocholesterol Reductase (EC 1.3.1.21), encoded by DHCR7. PMID 15670717. MetaNetX MNXR97384. Closed in the default model.
- lathosterol <=> cholestenol in the endoplasmic reticulum. 5Alpha-Cholest-7-En-3Beta-Ol Delta7-Delta8-Isomerase (EC 5.3.3.5), encoded by EBP. PMID 12133002, 4475632, 5810070.
- NAD+ + O2 + 3-keto-4-methylzymosterol => CO2 + H+ + NADH + Zymosterol Intermediate 2 in the endoplasmic reticulum. C-4 Methyl Sterol Oxidase, encoded by MSMO1 or NSDHL. MetaNetX MNXR96420. Closed in the default model.
- 3 H+ + NADP+ + 3-keto-4-methylzymosterol <=> NADPH + 4alpha-methylzymosterol in the endoplasmic reticulum. Hydroxysteroid (17-Beta) Dehydrogenase 7 (EC 1.1.1.270), encoded by HSD17B7. PMID 10544267, 12732193, 12829805.
- 2 H2O + 4alpha-methylzymosterol => CO2 + 6 H+ + zymosterol in the endoplasmic reticulum. Biosynthesis of Steroids Enzyme Catalyzed, no gene assigned. PMID 11108725.
- NAD+ + 4alpha-carboxy-4beta-methyl-5alpha-cholesta-8,24-dien-3beta-ol => CO2 + H+ + NADH + 3-keto-4-methylzymosterol in the endoplasmic reticulum. C-3 Sterol Dehydrogenase (4-Methylzymosterol), encoded by NSDHL. PMID 12829805. MetaNetX MNXR96410. Closed in the default model.
- NADP+ + 14-demethyllanosterol <=> H+ + NADPH + 4,4-dimethyl-5alpha-cholesta-8,14,24-trien-3beta-ol in the endoplasmic reticulum. 4, 4-Dimethyl-5A-Cholesta-8, 24-Dien-3B-Ol:NADP+ D14-Oxidoreductase (EC 1.3.1.70), encoded by TM7SF2. PMID 11969204, 7946524.
- H+ + NADPH + 2 O2 + 14-demethyllanosterol => 2 H2O + NADP+ + 4alpha-carboxy-4beta-methyl-5alpha-cholesta-8,24-dien-3beta-ol in the endoplasmic reticulum. Methylsterol Monooxygenase (EC 1.14.13.72), no gene assigned. PMID 14653780, 6299366, 7430141. Closed in the default model.
- H+ + NADPH + presqualene-PP <=> NADP+ + PPi + squalene in the endoplasmic reticulum. Presqualene Diphosphate:Farnesyl-Diphosphate Farnesyltransferase (EC 2.5.1.21), encoded by FDFT1. PMID 10449533, 1527001, 7864626, 8509416.
- 2 farnesyl-PP <=> PPi + presqualene-PP in the endoplasmic reticulum. Farnesyl-Diphosphate:Farnesyl-Diphosphate Farnesyltransferase (EC 2.5.1.21), encoded by FDFT1. PMID 11108725, 1527001, 17180682, 7864626, 8509416.
- 3 24,25-dihydrolanosterol + CO2 => 2 H2O + 3 4,4-Dimethylcholesta-8(9),14-Dien-3Beta-Ol + 4 One Carbon Unit in the cytosol. RE3180C, no gene assigned. PMID 11111101. Closed in the default model.
- H+ + NADPH + 4,4-Dimethylcholesta-8(9),14-Dien-3Beta-Ol => 4,4-dimethyl-5alpha-cholesta-8-en-3-beta-ol + NADP+ in the cytosol. Delta14-Sterol Reductase (EC 1.3.1.70), encoded by TM7SF2. PMID 11111101. Closed in the default model.
- CO2 + 3 lanosterol => 3 4,4-dimethyl-5alpha-cholesta-8,14,24-trien-3beta-ol + 2 H2O + 4 One Carbon Unit in the cytosol. RE3181C, no gene assigned. PMID 11111101. Closed in the default model.
- H2O + 1-Gamma-Linolenoyl-Cholesterol, Cholesterol-Ester (18:3, Delta 6, 9, 12) => cholesterol + gamma-linolenate + H+ in the lysosome. Hydrolysis of 1-Gamma-Linolenoyl-Cholesterol, Cholesterol-Ester (18:3, Delta 6, 9, 12) (EC 3.1.1.13), encoded by LIPA or CEL. PMID 377822.
- H2O + 1-Linoleoyl-Cholesterol, Cholesterol-Ester (18:2, Delta 9, 12) => cholesterol + H+ + linoleate in the lysosome. Hydrolysis of 1-Linoleoyl-Cholesterol, Cholesterol-Ester (18:2, Delta 9, 12) (EC 3.1.1.13), encoded by LIPA or CEL. PMID 377822.
- H2O + 1-Vaccenoyl-Cholesterol, Cholesterol-Ester (18:1, Delta 11) => cholesterol + cis-vaccenic acid + H+ in the lysosome. Hydrolysis of 1-Vaccenoyl-Cholesterol, Cholesterol-Ester (18:1, Delta 11) (EC 3.1.1.13), encoded by LIPA or CEL. PMID 377822.
- H2O + 1-Timnodnoyl-Cholesterol, Cholesterol-Ester (20:5, Delta 5,8,11,14,17) => cholesterol + EPA + H+ in the lysosome. Hydrolysis of 1-Timnodnoyl-Cholesterol, Cholesterol-Ester (20:5, Delta 5, 8, 11, 14, 17) (EC 3.1.1.13), encoded by LIPA or CEL. PMID 377822.
- H2O + Cholesteryl Arachidonate, Cholesterol-Ester (20:4, Delta 5,8,11,14) => arachidonate + cholesterol + H+ in the lysosome. Hydrolysis of Cholesteryl Arachidonate, Cholesterol-Ester (20:4, Delta 5, 8, 11, 14) (EC 3.1.1.13), encoded by LIPA or CEL. PMID 377822.
- H2O + Cholesteryl Docosahexanoate, Cholesterol-Ester (22:6, Delta 4,7,10,13,16,19) => cholesterol + DHA + H+ in the lysosome. Hydrolysis of Cholesteryl Docosahexanoate, Cholesterol-Ester (22:6, Delta 4, 7, 10, 13, 16, 19) (EC 3.1.1.13), encoded by LIPA or CEL. PMID 377822.
- (R)-mevalonate + H+ => H2O + Mevalonate-Lactone in the cytosol. Formation of Mevalonate-Lactone, no gene assigned. PMID 11522061. Closed in the default model.